One subsystem of NT5004 (franciscozorrilla/melanie_screen_GEMs), a genome-scale metabolic model of an organism or community that the file does not name: 3 reactions and 2 genes.
The model file names no subsystems; reactions are grouped by the subsystem or pathway that their identifiers have in BiGG, VMH, KEGG or MetaCyc, so a group may be only a fragment of its pathway.

1. Acyl-CoA dehydrogenase (butanoyl-CoA), EC 1.3.99.2
   Crotonoyl-CoA + H+ + NADH => Butanoyl-CoA + NAD+  (cytosol)
   Genes: NZ_CP040530_1_4549

2. Acyl-CoA dehydrogenase (hexanoyl-CoA), EC 1.3.1.44
   H+ + Trans-Hex-2-enoyl-CoA + NADH => Hexanoyl-CoA (n-C6:0CoA) + NAD+  (cytosol)
   Genes: NZ_CP040530_1_4549

3. Fatty acid  CoA ligase  tetradecanoate
   ATP + CoA + Tetradecanoate (n-C14:0) => AMP + Diphosphate + Tetradecanoyl-CoA (n-C14:0CoA)  (cytosol)
   Genes: NZ_CP040530_1_645

Subsystem: Fatty Acid Degradation